One subsystem of 242619.8 (emmamglass/PATHGENN), a genome-scale metabolic model of Porphyromonas gingivalis W83: 5 reactions and 5 genes.
The model file names no subsystems; reactions are grouped by the subsystem or pathway that their identifiers have in BiGG, VMH, KEGG or MetaCyc, so a group may be only a fragment of its pathway.
The model names genes by KEGG entries, such as lbj:LBJ_1648. These are probably homologs, not this organism's own genes.

reaction | equation | compartment | EC | gene rule | PMID
Butanoyl-CoA:oxygen 2-oxidoreductase | FAD + Butyryl-CoA <=> Crotonyl-CoA + FADH2 | cytosol | 1.3.3.6, 1.3.8.1, 1.3.99.- | lbj:LBJ_1648 or fnu:FN1424 or pgi:PG_1076 or ctc:CTC_01387 | -
Probable Enoyl-Coa Hydratase/Isomerase | H2O + Crotonyl-CoA <=> (S)-3-Hydroxybutyryl-CoA | cytosol | 4.2.1.-, 4.2.1.17, 4.2.1.55 | pgi:PG_1079 | -
Lauroyl-CoA:(acceptor) 2,3-oxidoreductase | (2E)-Dodecenoyl-CoA + FADH2 => Lauroyl-CoA + FAD | cytosol | 1.3.3.6, 1.3.99.-, 1.3.99.13 | lbj:LBJ_1648 | -
Octanoyl-CoA:oxygen 2-oxidoreductase | (2E)-Octenoyl-CoA + FADH2 => Octanoyl-CoA + FAD | cytosol | 1.3.3.6, 1.3.99.-, 1.3.99.13 | lbj:LBJ_1648 | -
Decanoyl-CoA:(acceptor) 2,3-oxidoreductase | (2E)-Decenoyl-CoA + FADH2 => Decanoyl-CoA + FAD | cytosol | 1.3.3.6, 1.3.99.-, 1.3.99.13 | lbj:LBJ_1648 | -

Genes: pgi:PG_1079, lbj:LBJ_1648, fnu:FN1424, pgi:PG_1076, ctc:CTC_01387

Subsystem: Fatty Acid Degradation